A KEGG organism pathway
Organism: Sphingomonas sp. LM7 (Prokaryotes > Bacteria > Alphaproteobacteria > Sphingomonas) (part 1 of 8)
The steps and any description are KEGG's general ones. This genome's genes are matched to them by orthology.

Reaction sequence 1
(1) Acetyl-[acyl-carrier protein] + Malonyl-[acyl-carrier protein] <=> Acetoacetyl-[acp]. Acetyl-[acyl-carrier protein] + Malonyl-[acyl-carrier protein] <=> Acetoacetyl-[acp] + CO2 + Acyl-carrier protein (R04355, EC 2.3.1.179). Catalysed by 3-oxoacyl-[acyl-carrier-protein] synthase II: BXU08_06170.
(2) Acetoacetyl-[acp] <=> (3R)-3-Hydroxybutanoyl-[acyl-carrier protein]. (3R)-3-Hydroxybutanoyl-[acyl-carrier protein] + NADP+ <=> Acetoacetyl-[acp] + NADPH + H+ (R04533, EC 1.1.1.100). Catalysed by 3-oxoacyl-[acyl-carrier protein] reductase: BXU08_06185, BXU08_11285, BXU08_17410.
(3) (3R)-3-Hydroxybutanoyl-[acyl-carrier protein] <=> But-2-enoyl-[acyl-carrier protein]. (3R)-3-Hydroxybutanoyl-[acyl-carrier protein] <=> But-2-enoyl-[acyl-carrier protein] + H2O (R04428, EC 4.2.1.59). Catalysed by 3-hydroxyacyl-[acyl-carrier-protein] dehydratase: BXU08_05585.
(4) But-2-enoyl-[acyl-carrier protein] <=> Butyryl-[acp]. Butyryl-[acp] + NAD+ <=> But-2-enoyl-[acyl-carrier protein] + NADH + H+ (R04429, EC 1.3.1.9). Catalysed by enoyl-[acyl-carrier protein] reductase I: BXU08_12610; enoyl-[acyl-carrier protein] reductase II: BXU08_16375. Alternatively: Butyryl-[acp] + NADP+ <=> But-2-enoyl-[acyl-carrier protein] + NADPH + H+ (R04430, EC 1.3.1.10). Catalysed by enoyl-[acyl-carrier protein] reductase I: BXU08_12610.
(5) Butyryl-[acp] + Malonyl-[acyl-carrier protein] <=> 3-Oxohexanoyl-[acp]. Butyryl-[acp] + Malonyl-[acyl-carrier protein] <=> 3-Oxohexanoyl-[acp] + CO2 + Acyl-carrier protein (R04952, EC 2.3.1.179). Catalysed by 3-oxoacyl-[acyl-carrier-protein] synthase II: BXU08_06170.
(6) 3-Oxohexanoyl-[acp] <=> (3R)-3-Hydroxyhexanoyl-[acyl-carrier protein]. (3R)-3-Hydroxyhexanoyl-[acyl-carrier protein] + NADP+ <=> 3-Oxohexanoyl-[acp] + NADPH + H+ (R04953, EC 1.1.1.100). Catalysed by 3-oxoacyl-[acyl-carrier protein] reductase: BXU08_06185, BXU08_11285, BXU08_17410.
(7) (3R)-3-Hydroxyhexanoyl-[acyl-carrier protein] <=> trans-Hex-2-enoyl-[acp]. (3R)-3-Hydroxyhexanoyl-[acyl-carrier protein] <=> trans-Hex-2-enoyl-[acp] + H2O (R04954, EC 4.2.1.59). Catalysed by 3-hydroxyacyl-[acyl-carrier-protein] dehydratase: BXU08_05585.
(8) trans-Hex-2-enoyl-[acp] <=> Hexanoyl-[acp]. Hexanoyl-[acp] + NAD+ <=> trans-Hex-2-enoyl-[acp] + NADH + H+ (R04955, EC 1.3.1.9). Catalysed by enoyl-[acyl-carrier protein] reductase I: BXU08_12610; enoyl-[acyl-carrier protein] reductase II: BXU08_16375. Alternatively: Hexanoyl-[acp] + NADP+ <=> trans-Hex-2-enoyl-[acp] + NADPH + H+ (R04956, EC 1.3.1.10). Catalysed by enoyl-[acyl-carrier protein] reductase I: BXU08_12610.
(9) Hexanoyl-[acp] + Malonyl-[acyl-carrier protein] <=> 3-Oxooctanoyl-[acp]. Hexanoyl-[acp] + Malonyl-[acyl-carrier protein] <=> 3-Oxooctanoyl-[acp] + CO2 + Acyl-carrier protein (R04957, EC 2.3.1.179). Catalysed by 3-oxoacyl-[acyl-carrier-protein] synthase II: BXU08_06170.
(10) 3-Oxooctanoyl-[acp] <=> (3R)-3-Hydroxyoctanoyl-[acyl-carrier protein]. (3R)-3-Hydroxyoctanoyl-[acyl-carrier protein] + NADP+ <=> 3-Oxooctanoyl-[acp] + NADPH + H+ (R04536, EC 1.1.1.100). Catalysed by 3-oxoacyl-[acyl-carrier protein] reductase: BXU08_06185, BXU08_11285, BXU08_17410.
(11) (3R)-3-Hydroxyoctanoyl-[acyl-carrier protein] <=> trans-Oct-2-enoyl-[acp]. (3R)-3-Hydroxyoctanoyl-[acyl-carrier protein] <=> trans-Oct-2-enoyl-[acp] + H2O (R04537, EC 4.2.1.59). Catalysed by 3-hydroxyacyl-[acyl-carrier-protein] dehydratase: BXU08_05585.
(12) trans-Oct-2-enoyl-[acp] <=> Octanoyl-[acp]. Octanoyl-[acp] + NAD+ <=> trans-Oct-2-enoyl-[acp] + NADH + H+ (R04958, EC 1.3.1.9). Catalysed by enoyl-[acyl-carrier protein] reductase I: BXU08_12610; enoyl-[acyl-carrier protein] reductase II: BXU08_16375. Alternatively: Octanoyl-[acp] + NADP+ <=> trans-Oct-2-enoyl-[acp] + NADPH + H+ (R04959, EC 1.3.1.10). Catalysed by enoyl-[acyl-carrier protein] reductase I: BXU08_12610.
(13) Octanoyl-[acp] + Malonyl-[acyl-carrier protein] <=> 3-Oxodecanoyl-[acp]. Octanoyl-[acp] + Malonyl-[acyl-carrier protein] <=> 3-Oxodecanoyl-[acp] + CO2 + Acyl-carrier protein (R04960, EC 2.3.1.179). Catalysed by 3-oxoacyl-[acyl-carrier-protein] synthase II: BXU08_06170.
(14) 3-Oxodecanoyl-[acp] <=> (3R)-3-Hydroxydecanoyl-[acyl-carrier protein]. (3R)-3-Hydroxydecanoyl-[acyl-carrier protein] + NADP+ <=> 3-Oxodecanoyl-[acp] + NADPH (R04534, EC 1.1.1.100). Catalysed by 3-oxoacyl-[acyl-carrier protein] reductase: BXU08_06185, BXU08_11285, BXU08_17410.
(15) (3R)-3-Hydroxydecanoyl-[acyl-carrier protein] <=> trans-Dec-2-enoyl-[acp]. (3R)-3-Hydroxydecanoyl-[acyl-carrier protein] <=> trans-Dec-2-enoyl-[acp] + H2O (R04535, EC 4.2.1.59). Catalysed by 3-hydroxyacyl-[acyl-carrier-protein] dehydratase: BXU08_05585.
(16) trans-Dec-2-enoyl-[acp] <=> Decanoyl-[acp]. Decanoyl-[acp] + NAD+ <=> trans-Dec-2-enoyl-[acp] + NADH + H+ (R04961, EC 1.3.1.9). Catalysed by enoyl-[acyl-carrier protein] reductase I: BXU08_12610; enoyl-[acyl-carrier protein] reductase II: BXU08_16375. Alternatively: Decanoyl-[acp] + NADP+ <=> trans-Dec-2-enoyl-[acp] + NADPH + H+ (R04962, EC 1.3.1.10). Catalysed by enoyl-[acyl-carrier protein] reductase I: BXU08_12610.
(17) Decanoyl-[acp] + Malonyl-[acyl-carrier protein] <=> 3-Oxododecanoyl-[acp]. Decanoyl-[acp] + Malonyl-[acyl-carrier protein] <=> 3-Oxododecanoyl-[acp] + CO2 + Acyl-carrier protein (R04963, EC 2.3.1.179). Catalysed by 3-oxoacyl-[acyl-carrier-protein] synthase II: BXU08_06170.
(18) 3-Oxododecanoyl-[acp] <=> (3R)-3-Hydroxydodecanoyl-[acyl-carrier protein]. (3R)-3-Hydroxydodecanoyl-[acyl-carrier protein] + NADP+ <=> 3-Oxododecanoyl-[acp] + NADPH + H+ (R04964, EC 1.1.1.100). Catalysed by 3-oxoacyl-[acyl-carrier protein] reductase: BXU08_06185, BXU08_11285, BXU08_17410.
(19) (3R)-3-Hydroxydodecanoyl-[acyl-carrier protein] <=> trans-Dodec-2-enoyl-[acp]. (3R)-3-Hydroxydodecanoyl-[acyl-carrier protein] <=> trans-Dodec-2-enoyl-[acp] + H2O (R04965, EC 4.2.1.59). Catalysed by 3-hydroxyacyl-[acyl-carrier-protein] dehydratase: BXU08_05585.
(20) trans-Dodec-2-enoyl-[acp] <=> Dodecanoyl-[acyl-carrier protein]. Dodecanoyl-[acyl-carrier protein] + NAD+ <=> trans-Dodec-2-enoyl-[acp] + NADH + H+ (R04724, EC 1.3.1.9). Catalysed by enoyl-[acyl-carrier protein] reductase I: BXU08_12610; enoyl-[acyl-carrier protein] reductase II: BXU08_16375. Alternatively: Dodecanoyl-[acyl-carrier protein] + NADP+ <=> trans-Dodec-2-enoyl-[acp] + NADPH + H+ (R04725, EC 1.3.1.10). Catalysed by enoyl-[acyl-carrier protein] reductase I: BXU08_12610.
(21) Dodecanoyl-[acyl-carrier protein] + Malonyl-[acyl-carrier protein] <=> 3-Oxotetradecanoyl-[acp]. Dodecanoyl-[acyl-carrier protein] + Malonyl-[acyl-carrier protein] <=> 3-Oxotetradecanoyl-[acp] + CO2 + Acyl-carrier protein (R04726, EC 2.3.1.179). Catalysed by 3-oxoacyl-[acyl-carrier-protein] synthase II: BXU08_06170.
(22) 3-Oxotetradecanoyl-[acp] <=> (3R)-3-Hydroxytetradecanoyl-[acyl-carrier protein]. (3R)-3-Hydroxytetradecanoyl-[acyl-carrier protein] + NADP+ <=> 3-Oxotetradecanoyl-[acp] + NADPH + H+ (R04566, EC 1.1.1.100). Catalysed by 3-oxoacyl-[acyl-carrier protein] reductase: BXU08_06185, BXU08_11285, BXU08_17410.
(23) (3R)-3-Hydroxytetradecanoyl-[acyl-carrier protein] <=> trans-Tetradec-2-enoyl-[acp]. (3R)-3-Hydroxytetradecanoyl-[acyl-carrier protein] <=> trans-Tetradec-2-enoyl-[acp] + H2O (R04568, EC 4.2.1.59). Catalysed by 3-hydroxyacyl-[acyl-carrier-protein] dehydratase: BXU08_05585.
(24) trans-Tetradec-2-enoyl-[acp] <=> Tetradecanoyl-[acp]. Tetradecanoyl-[acp] + NAD+ <=> trans-Tetradec-2-enoyl-[acp] + NADH + H+ (R04966, EC 1.3.1.9). Catalysed by enoyl-[acyl-carrier protein] reductase I: BXU08_12610; enoyl-[acyl-carrier protein] reductase II: BXU08_16375. Alternatively: Tetradecanoyl-[acp] + NADP+ <=> trans-Tetradec-2-enoyl-[acp] + NADPH + H+ (R04967, EC 1.3.1.10). Catalysed by enoyl-[acyl-carrier protein] reductase I: BXU08_12610.
(25) Tetradecanoyl-[acp] + Malonyl-[acyl-carrier protein] <=> 3-Oxohexadecanoyl-[acp]. Tetradecanoyl-[acp] + Malonyl-[acyl-carrier protein] <=> 3-Oxohexadecanoyl-[acp] + CO2 + Acyl-carrier protein (R04968, EC 2.3.1.179). Catalysed by 3-oxoacyl-[acyl-carrier-protein] synthase II: BXU08_06170.
(26) 3-Oxohexadecanoyl-[acp] <=> (3R)-3-Hydroxypalmitoyl-[acyl-carrier protein]. (3R)-3-Hydroxypalmitoyl-[acyl-carrier protein] + NADP+ <=> 3-Oxohexadecanoyl-[acp] + NADPH + H+ (R04543, EC 1.1.1.100). Catalysed by 3-oxoacyl-[acyl-carrier protein] reductase: BXU08_06185, BXU08_11285, BXU08_17410.
(27) (3R)-3-Hydroxypalmitoyl-[acyl-carrier protein] <=> trans-Hexadec-2-enoyl-[acp]. (3R)-3-Hydroxypalmitoyl-[acyl-carrier protein] <=> trans-Hexadec-2-enoyl-[acp] + H2O (R04544, EC 4.2.1.59). Catalysed by 3-hydroxyacyl-[acyl-carrier-protein] dehydratase: BXU08_05585.
(28) trans-Hexadec-2-enoyl-[acp] <=> Hexadecanoyl-[acp]. Hexadecanoyl-[acp] + NAD+ <=> trans-Hexadec-2-enoyl-[acp] + NADH + H+ (R04969, EC 1.3.1.9). Catalysed by enoyl-[acyl-carrier protein] reductase I: BXU08_12610; enoyl-[acyl-carrier protein] reductase II: BXU08_16375. Alternatively: Hexadecanoyl-[acp] + NADP+ <=> trans-Hexadec-2-enoyl-[acp] + NADPH + H+ (R04970, EC 1.3.1.10). Catalysed by enoyl-[acyl-carrier protein] reductase I: BXU08_12610.

Reaction sequence 2
(1) Palmitoyl-CoA <=> trans-Hexadec-2-enoyl-CoA. Palmitoyl-CoA + FAD <=> trans-Hexadec-2-enoyl-CoA + FADH2 (R01279, EC 1.3.8.7). Catalysed by acyl-CoA dehydrogenase: BXU08_04220, BXU08_04265.
(2) trans-Hexadec-2-enoyl-CoA <=> (S)-3-Hydroxyhexadecanoyl-CoA. (S)-3-Hydroxyhexadecanoyl-CoA <=> trans-Hexadec-2-enoyl-CoA + H2O (R04738, EC 4.2.1.17). Catalysed by enoyl-CoA hydratase: BXU08_18500.
(3) (S)-3-Hydroxyhexadecanoyl-CoA <=> 3-Oxopalmitoyl-CoA. (S)-3-Hydroxyhexadecanoyl-CoA + NAD+ <=> 3-Oxopalmitoyl-CoA + NADH + H+ (R04737, EC 1.1.1.35). Catalysed by 3-hydroxyacyl-CoA dehydrogenase: BXU08_04270.
(4) 3-Oxopalmitoyl-CoA <=> Tetradecanoyl-CoA + Acetyl-CoA. Tetradecanoyl-CoA + Acetyl-CoA <=> CoA + 3-Oxopalmitoyl-CoA (R03991, EC 2.3.1.16). Catalysed by acetyl-CoA acyltransferase: BXU08_08850, BXU08_14595.
(5) Tetradecanoyl-CoA <=> trans-Tetradec-2-enoyl-CoA. Tetradecanoyl-CoA + FAD <=> trans-Tetradec-2-enoyl-CoA + FADH2 (R03990, EC 1.3.8.7). Catalysed by acyl-CoA dehydrogenase: BXU08_04220, BXU08_04265.
(6) trans-Tetradec-2-enoyl-CoA <=> (S)-3-Hydroxytetradecanoyl-CoA. (S)-3-Hydroxytetradecanoyl-CoA <=> trans-Tetradec-2-enoyl-CoA + H2O (R04740, EC 4.2.1.17). Catalysed by enoyl-CoA hydratase: BXU08_18500.
(7) (S)-3-Hydroxytetradecanoyl-CoA <=> 3-Oxotetradecanoyl-CoA. (S)-3-Hydroxytetradecanoyl-CoA + NAD+ <=> 3-Oxotetradecanoyl-CoA + NADH (R04739, EC 1.1.1.35). Catalysed by 3-hydroxyacyl-CoA dehydrogenase: BXU08_04270.
(8) 3-Oxotetradecanoyl-CoA <=> Lauroyl-CoA + Acetyl-CoA. Lauroyl-CoA + Acetyl-CoA <=> CoA + 3-Oxotetradecanoyl-CoA (R03858, EC 2.3.1.16). Catalysed by acetyl-CoA acyltransferase: BXU08_08850, BXU08_14595.
(9) Lauroyl-CoA <=> 2-trans-Dodecenoyl-CoA. Lauroyl-CoA + FAD <=> 2-trans-Dodecenoyl-CoA + FADH2 (R03857, EC 1.3.8.7). Catalysed by acyl-CoA dehydrogenase: BXU08_04220, BXU08_04265.
(10) 2-trans-Dodecenoyl-CoA <=> (S)-3-Hydroxydodecanoyl-CoA. (S)-3-Hydroxydodecanoyl-CoA <=> 2-trans-Dodecenoyl-CoA + H2O (R04170, EC 4.2.1.17). Catalysed by enoyl-CoA hydratase: BXU08_18500.
(11) (S)-3-Hydroxydodecanoyl-CoA <=> 3-Oxododecanoyl-CoA. (S)-3-Hydroxydodecanoyl-CoA + NAD+ <=> 3-Oxododecanoyl-CoA + NADH + H+ (R04741, EC 1.1.1.35). Catalysed by 3-hydroxyacyl-CoA dehydrogenase: BXU08_04270.
(12) 3-Oxododecanoyl-CoA <=> Decanoyl-CoA + Acetyl-CoA. Decanoyl-CoA + Acetyl-CoA <=> CoA + 3-Oxododecanoyl-CoA (R04742, EC 2.3.1.16). Catalysed by acetyl-CoA acyltransferase: BXU08_08850, BXU08_14595.
(13) Decanoyl-CoA <=> trans-Dec-2-enoyl-CoA. Decanoyl-CoA + FAD <=> trans-Dec-2-enoyl-CoA + FADH2 (R04754, EC 1.3.8.7). Catalysed by acyl-CoA dehydrogenase: BXU08_04220, BXU08_04265.
(14) trans-Dec-2-enoyl-CoA <=> (S)-Hydroxydecanoyl-CoA. (S)-Hydroxydecanoyl-CoA <=> trans-Dec-2-enoyl-CoA + H2O (R04744, EC 4.2.1.17). Catalysed by enoyl-CoA hydratase: BXU08_18500.
(15) (S)-Hydroxydecanoyl-CoA <=> 3-Oxodecanoyl-CoA. (S)-Hydroxydecanoyl-CoA + NAD+ <=> 3-Oxodecanoyl-CoA + NADH + H+ (R04743, EC 1.1.1.35). Catalysed by 3-hydroxyacyl-CoA dehydrogenase: BXU08_04270.
(16) 3-Oxodecanoyl-CoA <=> Octanoyl-CoA + Acetyl-CoA. Octanoyl-CoA + Acetyl-CoA <=> CoA + 3-Oxodecanoyl-CoA (R03778, EC 2.3.1.16). Catalysed by acetyl-CoA acyltransferase: BXU08_08850, BXU08_14595.
(17) Octanoyl-CoA <=> trans-Oct-2-enoyl-CoA. Octanoyl-CoA + FAD <=> trans-Oct-2-enoyl-CoA + FADH2 (R03777, EC 1.3.8.7). Catalysed by acyl-CoA dehydrogenase: BXU08_04220, BXU08_04265.
(18) trans-Oct-2-enoyl-CoA <=> (S)-3-Hydroxyoctanoyl-CoA. (S)-3-Hydroxyoctanoyl-CoA <=> trans-Oct-2-enoyl-CoA + H2O (R04746, EC 4.2.1.17). Catalysed by enoyl-CoA hydratase: BXU08_18500.
(19) (S)-3-Hydroxyoctanoyl-CoA <=> 3-Oxooctanoyl-CoA. (S)-3-Hydroxyoctanoyl-CoA + NAD+ <=> 3-Oxooctanoyl-CoA + NADH + H+ (R04745, EC 1.1.1.35). Catalysed by 3-hydroxyacyl-CoA dehydrogenase: BXU08_04270.
(20) 3-Oxooctanoyl-CoA <=> Hexanoyl-CoA + Acetyl-CoA. Hexanoyl-CoA + Acetyl-CoA <=> CoA + 3-Oxooctanoyl-CoA (R04747, EC 2.3.1.16). Catalysed by acetyl-CoA acyltransferase: BXU08_08850, BXU08_14595.
(21) Hexanoyl-CoA <=> trans-Hex-2-enoyl-CoA. Hexanoyl-CoA + FAD <=> trans-Hex-2-enoyl-CoA + FADH2 (R04751, EC 1.3.8.7). Catalysed by acyl-CoA dehydrogenase: BXU08_04220, BXU08_04265.
(22) trans-Hex-2-enoyl-CoA <=> (S)-Hydroxyhexanoyl-CoA. (S)-Hydroxyhexanoyl-CoA <=> trans-Hex-2-enoyl-CoA + H2O (R04749, EC 4.2.1.17). Catalysed by enoyl-CoA hydratase: BXU08_18500.
(23) (S)-Hydroxyhexanoyl-CoA <=> 3-Oxohexanoyl-CoA. (S)-Hydroxyhexanoyl-CoA + NAD+ <=> 3-Oxohexanoyl-CoA + NADH + H+ (R04748, EC 1.1.1.35). Catalysed by 3-hydroxyacyl-CoA dehydrogenase: BXU08_04270.
(24) 3-Oxohexanoyl-CoA <=> Butanoyl-CoA + Acetyl-CoA. Acetyl-CoA + Butanoyl-CoA <=> CoA + 3-Oxohexanoyl-CoA (R01177, EC 2.3.1.16, 2.3.1.9). Catalysed by acetyl-CoA C-acetyltransferase: BXU08_02560, BXU08_08850, BXU08_14595, BXU08_17710.
(25) Butanoyl-CoA <=> Crotonoyl-CoA. Butanoyl-CoA + FAD <=> FADH2 + Crotonoyl-CoA (R01175, EC 1.3.8.7). Catalysed by acyl-CoA dehydrogenase: BXU08_04220, BXU08_04265.
(26) Crotonoyl-CoA <=> (S)-3-Hydroxybutanoyl-CoA. (S)-3-Hydroxybutanoyl-CoA <=> Crotonoyl-CoA + H2O (R03026, EC 4.2.1.17). Catalysed by enoyl-CoA hydratase: BXU08_18500.
(27) (S)-3-Hydroxybutanoyl-CoA <=> Acetoacetyl-CoA. (S)-3-Hydroxybutanoyl-CoA + NAD+ <=> Acetoacetyl-CoA + NADH + H+ (R01975, EC 1.1.1.35). Catalysed by 3-hydroxyacyl-CoA dehydrogenase: BXU08_04270.
(28) Acetoacetyl-CoA <=> Acetyl-CoA. 2 Acetyl-CoA <=> CoA + Acetoacetyl-CoA (R00238, EC 2.3.1.16, 2.3.1.9). Catalysed by acetyl-CoA C-acetyltransferase: BXU08_02560, BXU08_08850, BXU08_14595, BXU08_17710.

Reaction sequence 3
(1) Acetyl-CoA + Oxaloacetate <=> Citrate. Citrate + CoA <=> Acetyl-CoA + H2O + Oxaloacetate (R00351, EC 2.3.3.1). Catalysed by citrate synthase: BXU08_02880.
(2) Citrate <=> Isocitrate. Citrate <=> cis-Aconitate + H2O (R01325, EC 4.2.1.3). Catalysed by aconitate hydratase: BXU08_11920. Then: Isocitrate <=> cis-Aconitate + H2O (R01900, EC 4.2.1.3). Catalysed by aconitate hydratase: BXU08_11920. Alternatively: Citrate <=> Isocitrate (R01324, EC 4.2.1.3). Catalysed by aconitate hydratase: BXU08_11920.
(3) Isocitrate <=> 2-Oxoglutarate. Isocitrate + NADP+ <=> Oxalosuccinate + NADPH + H+ (R01899, EC 1.1.1.42). Catalysed by isocitrate dehydrogenase: BXU08_05670. Then: Oxalosuccinate <=> 2-Oxoglutarate + CO2 (R00268, EC 1.1.1.42). Catalysed by isocitrate dehydrogenase: BXU08_05670. Alternatively: Isocitrate + NADP+ <=> 2-Oxoglutarate + CO2 + NADPH + H+ (R00267, EC 1.1.1.42). Catalysed by isocitrate dehydrogenase: BXU08_05670.
(4) 2-Oxoglutarate + Enzyme N6-(lipoyl)lysine => [Dihydrolipoyllysine-residue succinyltransferase] S-succinyldihydrolipoyllysine. 2-Oxoglutarate + Thiamin diphosphate <=> 3-Carboxy-1-hydroxypropyl-ThPP + CO2 (R00621, EC 1.2.4.2). Catalysed by 2-oxoglutarate dehydrogenase E1 component: BXU08_17365. Then: 3-Carboxy-1-hydroxypropyl-ThPP + Enzyme N6-(lipoyl)lysine <=> [Dihydrolipoyllysine-residue succinyltransferase] S-succinyldihydrolipoyllysine + Thiamin diphosphate (R03316, EC 1.2.4.2). Catalysed by 2-oxoglutarate dehydrogenase E1 component: BXU08_17365. Alternatively: 2-Oxoglutarate + Enzyme N6-(lipoyl)lysine <=> [Dihydrolipoyllysine-residue succinyltransferase] S-succinyldihydrolipoyllysine + CO2 (R01700, EC 1.2.4.2). Catalysed by 2-oxoglutarate dehydrogenase E1 component: BXU08_17365.
(5) [Dihydrolipoyllysine-residue succinyltransferase] S-succinyldihydrolipoyllysine => Succinyl-CoA + Enzyme N6-(dihydrolipoyl)lysine. Succinyl-CoA + Enzyme N6-(dihydrolipoyl)lysine <=> CoA + [Dihydrolipoyllysine-residue succinyltransferase] S-succinyldihydrolipoyllysine (R02570, EC 2.3.1.61). Catalysed by 2-oxoglutarate dehydrogenase E2 component (dihydrolipoamide succinyltransferase): BXU08_17360.
(6) Enzyme N6-(dihydrolipoyl)lysine <=> Enzyme N6-(lipoyl)lysine. Enzyme N6-(dihydrolipoyl)lysine + NAD+ <=> Enzyme N6-(lipoyl)lysine + NADH + H+ (R07618, EC 1.8.1.4). Catalysed by dihydrolipoyl dehydrogenase: BXU08_09220, BXU08_17355.
  Alternative to steps 4-5: 2-Oxoglutarate <=> Succinyl-CoA. 2 Reduced ferredoxin + Succinyl-CoA + CO2 + 2 H+ <=> 2 Oxidized ferredoxin + 2-Oxoglutarate + CoA (R01197, EC 1.2.7.11, 1.2.7.3). Catalysed by 2-oxoglutarate/2-oxoacid ferredoxin oxidoreductase subunit alpha: BXU08_04990; 2-oxoglutarate/2-oxoacid ferredoxin oxidoreductase subunit beta: BXU08_04985.
(7) Succinyl-CoA <=> Succinate. ATP + Succinate + CoA <=> ADP + Orthophosphate + Succinyl-CoA (R00405, EC 6.2.1.5). Catalysed by succinyl-CoA synthetase alpha subunit: BXU08_17370; succinyl-CoA synthetase beta subunit: BXU08_14195.
(8) Succinate <=> Fumarate. Quinone + Succinate <=> Hydroquinone + Fumarate (R02164, EC 1.3.5.1). Catalysed by succinate dehydrogenase flavoprotein subunit: BXU08_11315; succinate dehydrogenase iron-sulfur subunit: BXU08_17400; succinate dehydrogenase cytochrome b subunit: BXU08_11305; succinate dehydrogenase membrane anchor subunit: BXU08_11310.
(9) Fumarate <=> (S)-Malate. (S)-Malate <=> Fumarate + H2O (R01082, EC 4.2.1.2). Catalysed by fumarate hydratase, class II: BXU08_10990.
(10) (S)-Malate <=> Oxaloacetate. (S)-Malate + NAD+ <=> Oxaloacetate + NADH + H+ (R00342, EC 1.1.1.37). Catalysed by malate dehydrogenase: BXU08_17380.

Reaction sequence 4 (genes listed for only part of it)
(1) GTP <=> Formamidopyrimidine nucleoside triphosphate. GTP + H2O <=> Formamidopyrimidine nucleoside triphosphate (R00428, EC 3.5.4.16). Catalysed by GTP cyclohydrolase IA: BXU08_01240.
(2) Formamidopyrimidine nucleoside triphosphate <=> 2,5-Diaminopyrimidine nucleoside triphosphate. Formamidopyrimidine nucleoside triphosphate + H2O <=> 2,5-Diaminopyrimidine nucleoside triphosphate + Formate (R05046, EC 3.5.4.16). Catalysed by GTP cyclohydrolase IA: BXU08_01240.
(3) 2,5-Diaminopyrimidine nucleoside triphosphate <=> 2,5-Diamino-6-(5'-triphosphoryl-3',4'-trihydroxy-2'-oxopentyl)-amino-4-oxopyrimidine (R05048, EC 3.5.4.16). Catalysed by GTP cyclohydrolase IA: BXU08_01240.
(4) 2,5-Diamino-6-(5'-triphosphoryl-3',4'-trihydroxy-2'-oxopentyl)-amino-4-oxopyrimidine <=> 7,8-Dihydroneopterin 3'-triphosphate. 7,8-Dihydroneopterin 3'-triphosphate + H2O <=> 2,5-Diamino-6-(5'-triphosphoryl-3',4'-trihydroxy-2'-oxopentyl)-amino-4-oxopyrimidine (R04639, EC 3.5.4.16). Catalysed by GTP cyclohydrolase IA: BXU08_01240.
(5) 7,8-Dihydroneopterin 3'-triphosphate <=> Dihydroneopterin phosphate. Reaction R04638. No gene is listed for this step.
(6) Dihydroneopterin phosphate <=> 7,8-Dihydroneopterin. Reaction R04621. No gene is listed for this step.
  Alternative to steps 5-6: 7,8-Dihydroneopterin 3'-triphosphate <=> 7,8-Dihydroneopterin. 7,8-Dihydroneopterin 3'-triphosphate + 3 H2O <=> 7,8-Dihydroneopterin + 3 Orthophosphate (R04620, EC 3.1.3.1). Catalysed by alkaline phosphatase D: BXU08_06575.
(7) 7,8-Dihydroneopterin <=> 6-(Hydroxymethyl)-7,8-dihydropterin. 7,8-Dihydroneopterin <=> Glycolaldehyde + 6-(Hydroxymethyl)-7,8-dihydropterin (R03504, EC 4.1.2.25). Catalysed by 7,8-dihydroneopterin aldolase/epimerase/oxygenase: BXU08_01230.
(8) 6-(Hydroxymethyl)-7,8-dihydropterin <=> 6-Hydroxymethyl-7,8-dihydropterin diphosphate. ATP + 6-(Hydroxymethyl)-7,8-dihydropterin <=> AMP + 6-Hydroxymethyl-7,8-dihydropterin diphosphate (R03503, EC 2.7.6.3). Catalysed by 2-amino-4-hydroxy-6-hydroxymethyldihydropteridine diphosphokinase: BXU08_14745.
(9) From the product of step 7: 6-(Hydroxymethyl)-7,8-dihydropterin <=> Dihydropteroate. 6-(Hydroxymethyl)-7,8-dihydropterin + 4-Aminobenzoate <=> Dihydropteroate + H2O (R03066, EC 2.5.1.15). Catalysed by dihydropteroate synthase: BXU08_12490.
(10) From the product of step 8: 6-Hydroxymethyl-7,8-dihydropterin diphosphate <=> Dihydropteroate. 6-Hydroxymethyl-7,8-dihydropterin diphosphate + 4-Aminobenzoate <=> Diphosphate + Dihydropteroate (R03067, EC 2.5.1.15). Catalysed by dihydropteroate synthase: BXU08_12490.
(11) Dihydropteroate <=> Dihydrofolate. ATP + Dihydropteroate + L-Glutamate <=> ADP + Orthophosphate + Dihydrofolate (R02237, EC 6.3.2.12, 6.3.2.17). Catalysed by dihydrofolate synthase / folylpolyglutamate synthase: BXU08_04725.
(12) Dihydrofolate <=> Tetrahydrofolate. Tetrahydrofolate + NAD+ <=> Dihydrofolate + NADH + H+ (R00936, EC 1.5.1.3). Catalysed by dihydrofolate reductase: BXU08_16480. Alternatively: Tetrahydrofolate + NADP+ <=> Dihydrofolate + NADPH + H+ (R00939, EC 1.5.1.3). Catalysed by dihydrofolate reductase: BXU08_16480.

Reaction sequence 5
(1) Pyruvate <=> (S)-2-Acetolactate. (S)-2-Acetolactate + CO2 <=> 2 Pyruvate (R00226, EC 2.2.1.6). Catalysed by acetolactate synthase I/II/III large subunit: BXU08_01270, BXU08_18365, BXU08_18895; acetolactate synthase I/III small subunit: BXU08_01265.
(2) (S)-2-Acetolactate <=> 3-Hydroxy-3-methyl-2-oxobutanoic acid (R05071, EC 1.1.1.86). Catalysed by ketol-acid reductoisomerase: BXU08_01260.
(3) 3-Hydroxy-3-methyl-2-oxobutanoic acid => (R)-2,3-Dihydroxy-3-methylbutanoate. (R)-2,3-Dihydroxy-3-methylbutanoate + NADP+ <=> 3-Hydroxy-3-methyl-2-oxobutanoic acid + NADPH + H+ (R04440, EC 1.1.1.86). Catalysed by ketol-acid reductoisomerase: BXU08_01260.
  Alternative to steps 2-3: (S)-2-Acetolactate => (R)-2,3-Dihydroxy-3-methylbutanoate. (R)-2,3-Dihydroxy-3-methylbutanoate + NADP+ <=> (S)-2-Acetolactate + NADPH + H+ (R04439, EC 1.1.1.86). Catalysed by ketol-acid reductoisomerase: BXU08_01260.
(4) (R)-2,3-Dihydroxy-3-methylbutanoate <=> 3-Methyl-2-oxobutanoic acid. (R)-2,3-Dihydroxy-3-methylbutanoate <=> 3-Methyl-2-oxobutanoic acid + H2O (R04441, EC 4.2.1.9). Catalysed by dihydroxy-acid dehydratase: BXU08_03945.
(5) 3-Methyl-2-oxobutanoic acid <=> L-Valine. L-Valine + 2-Oxoglutarate <=> 3-Methyl-2-oxobutanoic acid + L-Glutamate (R01214, EC 2.6.1.42). Catalysed by branched-chain amino acid aminotransferase: BXU08_18285.
(6) New starting compound: 2-Oxobutanoate <=> (S)-2-Aceto-2-hydroxybutanoate. Pyruvate + 2-Oxobutanoate <=> (S)-2-Aceto-2-hydroxybutanoate + CO2 (R08648, EC 2.2.1.6). Catalysed by acetolactate synthase I/II/III large subunit: BXU08_01270, BXU08_18365, BXU08_18895; acetolactate synthase I/III small subunit: BXU08_01265.
(7) (S)-2-Aceto-2-hydroxybutanoate <=> (R)-3-Hydroxy-3-methyl-2-oxopentanoate (R05069, EC 1.1.1.86). Catalysed by ketol-acid reductoisomerase: BXU08_01260.
(8) (R)-3-Hydroxy-3-methyl-2-oxopentanoate => (R)-2,3-Dihydroxy-3-methylpentanoate. (R)-2,3-Dihydroxy-3-methylpentanoate + NADP+ <=> (R)-3-Hydroxy-3-methyl-2-oxopentanoate + NADPH + H+ (R05068, EC 1.1.1.86). Catalysed by ketol-acid reductoisomerase: BXU08_01260.
(9) (R)-2,3-Dihydroxy-3-methylpentanoate <=> (S)-3-Methyl-2-oxopentanoic acid. (R)-2,3-Dihydroxy-3-methylpentanoate <=> (S)-3-Methyl-2-oxopentanoic acid + H2O (R05070, EC 4.2.1.9). Catalysed by dihydroxy-acid dehydratase: BXU08_03945.
(10) (S)-3-Methyl-2-oxopentanoic acid <=> L-Isoleucine. L-Isoleucine + 2-Oxoglutarate <=> (S)-3-Methyl-2-oxopentanoic acid + L-Glutamate (R02199, EC 2.6.1.42). Catalysed by branched-chain amino acid aminotransferase: BXU08_18285.

Reaction sequence 6
(1) 5-Phospho-alpha-D-ribose 1-diphosphate + L-Glutamine <=> 5-Phosphoribosylamine. 5-Phosphoribosylamine + Diphosphate + L-Glutamate <=> L-Glutamine + 5-Phospho-alpha-D-ribose 1-diphosphate + H2O (R01072, EC 2.4.2.14). Catalysed by amidophosphoribosyltransferase: BXU08_04965.
(2) 5-Phosphoribosylamine <=> 5'-Phosphoribosylglycinamide. ATP + 5-Phosphoribosylamine + Glycine <=> ADP + Orthophosphate + 5'-Phosphoribosylglycinamide (R04144, EC 6.3.4.13). Catalysed by phosphoribosylamine---glycine ligase: BXU08_10750.
(3) 5'-Phosphoribosylglycinamide <=> 5'-Phosphoribosyl-N-formylglycinamide. 10-Formyltetrahydrofolate + 5'-Phosphoribosylglycinamide <=> Tetrahydrofolate + 5'-Phosphoribosyl-N-formylglycinamide (R04325, EC 2.1.2.2). Catalysed by phosphoribosylglycinamide formyltransferase 1: BXU08_04790.
(4) 5'-Phosphoribosyl-N-formylglycinamide <=> 2-(Formamido)-N1-(5'-phosphoribosyl)acetamidine. ATP + 5'-Phosphoribosyl-N-formylglycinamide + L-Glutamine + H2O <=> ADP + Orthophosphate + 2-(Formamido)-N1-(5'-phosphoribosyl)acetamidine + L-Glutamate (R04463, EC 6.3.5.3). Catalysed by phosphoribosylformylglycinamidine synthase subunit PurS: BXU08_02305; phosphoribosylformylglycinamidine synthase subunit PurQ / glutaminase: BXU08_02300; phosphoribosylformylglycinamidine synthase subunit PurL: BXU08_18835.
(5) 2-(Formamido)-N1-(5'-phosphoribosyl)acetamidine <=> Aminoimidazole ribotide. ATP + 2-(Formamido)-N1-(5'-phosphoribosyl)acetamidine <=> ADP + Orthophosphate + Aminoimidazole ribotide (R04208, EC 6.3.3.1). Catalysed by phosphoribosylformylglycinamidine cyclo-ligase: BXU08_04795.
(6) Aminoimidazole ribotide <=> 5-Carboxyamino-1-(5-phospho-D-ribosyl)imidazole. ATP + Aminoimidazole ribotide + HCO3- <=> ADP + Orthophosphate + 5-Carboxyamino-1-(5-phospho-D-ribosyl)imidazole (R07404, EC 6.3.4.18). Catalysed by 5-(carboxyamino)imidazole ribonucleotide synthase: BXU08_10690.
(7) 5-Carboxyamino-1-(5-phospho-D-ribosyl)imidazole <=> 1-(5-Phospho-D-ribosyl)-5-amino-4-imidazolecarboxylate (R07405, EC 5.4.99.18). Catalysed by 5-(carboxyamino)imidazole ribonucleotide mutase: BXU08_10685.
(8) 1-(5-Phospho-D-ribosyl)-5-amino-4-imidazolecarboxylate <=> 1-(5'-Phosphoribosyl)-5-amino-4-(N-succinocarboxamide)-imidazole. ATP + 1-(5-Phospho-D-ribosyl)-5-amino-4-imidazolecarboxylate + L-Aspartate <=> ADP + Orthophosphate + 1-(5'-Phosphoribosyl)-5-amino-4-(N-succinocarboxamide)-imidazole (R04591, EC 6.3.2.6). Catalysed by phosphoribosylaminoimidazole-succinocarboxamide synthase: BXU08_02320.
(9) 1-(5'-Phosphoribosyl)-5-amino-4-(N-succinocarboxamide)-imidazole <=> 1-(5'-Phosphoribosyl)-5-amino-4-imidazolecarboxamide. 1-(5'-Phosphoribosyl)-5-amino-4-(N-succinocarboxamide)-imidazole <=> Fumarate + 1-(5'-Phosphoribosyl)-5-amino-4-imidazolecarboxamide (R04559, EC 4.3.2.2). Catalysed by adenylosuccinate lyase: BXU08_09730.
(10) 1-(5'-Phosphoribosyl)-5-amino-4-imidazolecarboxamide <=> 1-(5'-Phosphoribosyl)-5-formamido-4-imidazolecarboxamide. 10-Formyltetrahydrofolate + 1-(5'-Phosphoribosyl)-5-amino-4-imidazolecarboxamide <=> Tetrahydrofolate + 1-(5'-Phosphoribosyl)-5-formamido-4-imidazolecarboxamide (R04560, EC 2.1.2.3). Catalysed by phosphoribosylaminoimidazolecarboxamide formyltransferase / IMP cyclohydrolase: BXU08_14540.
(11) 1-(5'-Phosphoribosyl)-5-formamido-4-imidazolecarboxamide <=> IMP. IMP + H2O <=> 1-(5'-Phosphoribosyl)-5-formamido-4-imidazolecarboxamide (R01127, EC 3.5.4.10). Catalysed by phosphoribosylaminoimidazolecarboxamide formyltransferase / IMP cyclohydrolase: BXU08_14540.

Reaction sequence 7
(1) 5-Phospho-alpha-D-ribose 1-diphosphate <=> 1-(5-Phospho-D-ribosyl)-ATP. 1-(5-Phospho-D-ribosyl)-ATP + Diphosphate <=> ATP + 5-Phospho-alpha-D-ribose 1-diphosphate (R01071, EC 2.4.2.17). Catalysed by ATP phosphoribosyltransferase: BXU08_17460; ATP phosphoribosyltransferase regulatory subunit: BXU08_15735.
(2) 1-(5-Phospho-D-ribosyl)-ATP <=> Phosphoribosyl-AMP. 1-(5-Phospho-D-ribosyl)-ATP + H2O <=> Phosphoribosyl-AMP + Diphosphate (R04035, EC 3.6.1.31). Catalysed by phosphoribosyl-ATP pyrophosphohydrolase: BXU08_11045.

This pathway is Metabolic pathways - Sphingomonas sp. LM7.
KEGG pathway splm01100
Class: Pathway map
